stearate biosynthesis IV in an organism or community that the file does not name
Subsystem of akk_GCF_026072915.1 (Zhangjyfree/fast-mic-manuscript), a genome-scale metabolic model of an organism or community that the file does not name. It holds 100 reactions and 8 genes.

- ATP + CoA + Butyrate => PPi + H+ + AMP + Butyryl-CoA in the cytosol. Butanoate:CoA ligase (AMP-forming) (EC 6.2.1.2, 6.2.1.3), no gene assigned. KEGG R01176; MetaNetX MNXR106852.
- ATP + CoA + Palmitate => PPi + H+ + AMP + Palmitoyl-CoA in the cytosol. Palmitate:CoA ligase (AMP-forming) (EC 6.2.1.2, 6.2.1.3), no gene assigned. KEGG R01280; MetaNetX MNXR99153.
- ATP + CoA + fa1 => PPi + AMP + fa1coa in the cytosol. FACOAL140(ISO) (EC 6.2.1.2, 6.2.1.3), no gene assigned.
- ATP + CoA + fa4 => PPi + AMP + fa4coa in the cytosol. FACOAL150(anteiso) (EC 6.2.1.2, 6.2.1.3), no gene assigned.
- ATP + CoA + fa3 => PPi + AMP + fa3coa in the cytosol. FACOAL150(ISO) (EC 6.2.1.2, 6.2.1.3), no gene assigned.
- ATP + CoA + fa6 => PPi + AMP + fa6coa in the cytosol. FACOAL160(ISO) (EC 6.2.1.2, 6.2.1.3), no gene assigned.
- ATP + CoA + fa12 => PPi + AMP + fa12coa in the cytosol. FACOAL170(anteiso) (EC 6.2.1.2, 6.2.1.3), no gene assigned.
- ATP + CoA + fa11 => PPi + AMP + fa11coa in the cytosol. FACOAL170(ISO) (EC 6.2.1.2, 6.2.1.3), no gene assigned.
- (R)-3-Hydroxybutanoyl-[acyl-carrier protein] => H2O + But-2-enoyl-[acyl-carrier protein] in the cytosol. (3R)-3-Hydroxybutanoyl-[acyl-carrier-protein] hydro-lyase (EC 4.2.1.59), encoded by NZ_AP025943_1_2299. KEGG R04428; MetaNetX MNXR94886.
- (R)-3-Hydroxyacyl-[acyl-carrier protein] <=> H2O + But-2-enoyl-[acyl-carrier protein] in the cytosol. 3-hydroxyacyl-[acyl-carrier-protein] dehydratase (n-C4:0) (EC 4.2.1.59), encoded by NZ_AP025943_1_2299.
- D-3-Hydroxyhexanoyl-[acp] <=> H2O + (2E)-Hexenoyl-[acp] in the cytosol. (3R)-3-Hydroxybutanoyl-[acyl-carrier-protein] hydro-lyase (EC 2.3.1.85, 2.3.1.86), encoded by NZ_AP025943_1_2299 or NZ_AP025943_1_251 or NZ_AP025943_1_750. KEGG R04954; MetaNetX MNXR94887.
- R-3-hydroxypalmitoyl-acyl-carrierprotein- <=> H2O + (2E)-Hexadecenoyl-[acp] in the cytosol. (3R)-3-Hydroxypalmitoyl-[acyl-carrier-protein] hydro-lyase (EC 2.3.1.85, 2.3.1.86), encoded by NZ_AP025943_1_2299 or NZ_AP025943_1_251 or NZ_AP025943_1_750. KEGG R04544; MetaNetX MNXR94881.
- (R)-3-Hydroxyoctanoyl-[acyl-carrier protein] => H2O + (2E)-Octenoyl-[acp] in the cytosol. (3R)-3-Hydroxybutanoyl-[acyl-carrier-protein] hydro-lyase (EC 2.3.1.85, 2.3.1.86), encoded by NZ_AP025943_1_2299 or NZ_AP025943_1_251 or NZ_AP025943_1_750. KEGG R04537; MetaNetX MNXR94888.
- HMA <=> H2O + (2E)-Tetradecenoyl-[acp] in the cytosol. (3R)-3-Hydroxypalmitoyl-[acyl-carrier-protein] hydro-lyase (EC 2.3.1.85, 2.3.1.86), encoded by NZ_AP025943_1_2299 or NZ_AP025943_1_251 or NZ_AP025943_1_750. KEGG R04568; MetaNetX MNXR94879.
- NADP + R-3-hydroxypalmitoyl-acyl-carrierprotein- <=> H+ + NADPH + 3-oxohexadecanoyl-acp in the cytosol. (3R)-3-Hydroxypalmitoyl-[acyl-carrier-protein]:NADP+ oxidoreductase (EC 2.3.1.85, 2.3.1.86), encoded by NZ_AP025943_1_1175 or NZ_AP025943_1_251 or NZ_AP025943_1_750. KEGG R04543; MetaNetX MNXR94946.
- NADP + D-3-Hydroxyhexanoyl-[acp] <=> H+ + NADPH + 3-Oxohexanoyl-[acp] in the cytosol. (3R)-3-Hydroxyhexanoyl-[acyl-carrier-protein]:NADP+ oxidoreductase (EC 2.3.1.85, 2.3.1.86), encoded by NZ_AP025943_1_1175 or NZ_AP025943_1_251 or NZ_AP025943_1_750. KEGG R04953; MetaNetX MNXR94952.
- NADP + (R)-3-Hydroxybutanoyl-[acyl-carrier protein] <=> H+ + NADPH + Acetoacetyl-ACP in the cytosol. (3R)-3-Hydroxybutanoyl-[acyl-carrier protein]:NADP+ oxidoreductase (EC 2.3.1.85, 2.3.1.86), encoded by NZ_AP025943_1_1175 or NZ_AP025943_1_251 or NZ_AP025943_1_750. KEGG R04533; MetaNetX MNXR94951.
- NADP + D-3-Hydroxydodecanoyl-[acp] <=> H+ + NADPH + 3-oxododecanoyl-acp in the cytosol. (3R)-3-Hydroxydodecanoyl-[acyl-carrier-protein]:NADP+ oxidoreductase (EC 2.3.1.85, 2.3.1.86), encoded by NZ_AP025943_1_1175 or NZ_AP025943_1_251 or NZ_AP025943_1_750. KEGG R04964; MetaNetX MNXR94942.
- NADP + (R)-3-Hydroxyoctanoyl-[acyl-carrier protein] <=> H+ + NADPH + 3-oxooctanoyl-acp in the cytosol. (3R)-3-Hydroxyoctanoyl-[acyl-carrier-protein]:NADP+ oxidoreductase (EC 2.3.1.85, 2.3.1.86), encoded by NZ_AP025943_1_1175 or NZ_AP025943_1_251 or NZ_AP025943_1_750. KEGG R04536; MetaNetX MNXR94953.
- NADP + HMA <=> H+ + NADPH + 3-oxotetradecanoyl-acp in the cytosol. (3R)-3-Hydroxytetradecanoyl-[acyl-carrier-protein]:NADP+ oxidoreductase (EC 2.3.1.85, 2.3.1.86), encoded by NZ_AP025943_1_1175 or NZ_AP025943_1_251 or NZ_AP025943_1_750. KEGG R04566; MetaNetX MNXR94944.
- H+ + Octanoyl-ACP + Malonyl-acyl-carrierprotein- => CO2 + 3-oxodecanoyl-acp + ACP in the cytosol. Octanoyl-[acyl-carrier protein]:malonyl-[acyl-carrier-protein] C-acyltransferase (decarboxylating) (EC 2.3.1.179, 2.3.1.41), encoded by NZ_AP025943_1_251 or NZ_AP025943_1_421 or NZ_AP025943_1_750. KEGG R04960; MetaNetX MNXR109251.
- H+ + NADPH + 3-oxodecanoyl-acp => NADP + (R)-3-Hydroxydecanoyl-[acyl-carrier protein] in the cytosol. (3R)-3-Hydroxydecanoyl-[acyl-carrier-protein]:NADP+ oxidoreductase (EC 2.3.1.85, 2.3.1.86), encoded by NZ_AP025943_1_1175 or NZ_AP025943_1_251 or NZ_AP025943_1_750. KEGG R04534; MetaNetX MNXR94941.
- (R)-3-Hydroxydecanoyl-[acyl-carrier protein] <=> H2O + (2E)-Decenoyl-[acp] in the cytosol. (3R)-3-Hydroxybutanoyl-[acyl-carrier-protein] hydro-lyase (EC 2.3.1.85, 2.3.1.86), encoded by NZ_AP025943_1_2299 or NZ_AP025943_1_251 or NZ_AP025943_1_750. KEGG R04535; MetaNetX MNXR94876.
- H+ + Myristoyl-ACP + Malonyl-acyl-carrierprotein- => CO2 + 3-oxohexadecanoyl-acp + ACP in the cytosol. Tetradecanoyl-[acyl-carrier protein]:malonyl-[acyl-carrier-protein] C-acyltransferase (decarboxylating) (EC 2.3.1.179, 2.3.1.41), encoded by NZ_AP025943_1_251 or NZ_AP025943_1_421 or NZ_AP025943_1_750. KEGG R04968; MetaNetX MNXR109257.
- H+ + Dodecanoyl-ACP + Malonyl-acyl-carrierprotein- => CO2 + 3-oxotetradecanoyl-acp + ACP in the cytosol. dodecanoyl-[acyl-carrier-protein]:malonyl-[acyl-carrier-protein] C-acyltransferase (decarboxylating) (EC 2.3.1.179, 2.3.1.41), encoded by NZ_AP025943_1_251 or NZ_AP025943_1_421 or NZ_AP025943_1_750. KEGG R04726; MetaNetX MNXR109082.
- H+ + Butyryl-ACP + Malonyl-acyl-carrierprotein- => CO2 + 3-Oxohexanoyl-[acp] + ACP in the cytosol. butyryl-[acyl-carrier protein]:malonyl-[acyl-carrier-protein] C-acyltransferase (decarboxylating) (EC 2.3.1.179, 2.3.1.41), encoded by NZ_AP025943_1_251 or NZ_AP025943_1_421 or NZ_AP025943_1_750. KEGG R04952; MetaNetX MNXR109245.
- H+ + Malonyl-acyl-carrierprotein- + Acetyl-ACP => CO2 + Acetoacetyl-ACP + ACP in the cytosol. Acyl-[acyl-carrier-protein]:malonyl-[acyl-carrier-protein] C-acyltransferase (decarboxylating) (EC 2.3.1.179, 2.3.1.41), encoded by NZ_AP025943_1_251 or NZ_AP025943_1_421 or NZ_AP025943_1_750. KEGG R04355; MetaNetX MNXR100912.
- H+ + Decanoyl-ACP + Malonyl-acyl-carrierprotein- => CO2 + 3-oxododecanoyl-acp + ACP in the cytosol. Decanoyl-[acyl-carrier protein]:malonyl-[acyl-carrier-protein] C-acyltransferase (decarboxylating) (EC 2.3.1.179, 2.3.1.41), encoded by NZ_AP025943_1_251 or NZ_AP025943_1_421 or NZ_AP025943_1_750. KEGG R04963; MetaNetX MNXR109254.
- H+ + Hexanoyl-ACP + Malonyl-acyl-carrierprotein- => CO2 + 3-oxooctanoyl-acp + ACP in the cytosol. hexanoyl-[acyl-carrier protein]:malonyl-[acyl-carrier-protein] C-acyltransferase (decarboxylating) (EC 2.3.1.179, 2.3.1.41), encoded by NZ_AP025943_1_251 or NZ_AP025943_1_421 or NZ_AP025943_1_750. KEGG R04957; MetaNetX MNXR109248.
- H+ + NADPH + 4-methyl-3-oxo-hexanoyl-ACP <=> NADP + 4-methyl-3-hydroxy-hexanoyl-ACP in the cytosol. 4-methyl-3-oxo-hexanoyl-ACP:NADP+ oxidoreductase (EC 1.1.1.100), encoded by NZ_AP025943_1_1175.
- H+ + NADPH + 6-methyl-3-oxo-octanoyl-ACP <=> NADP + 6-methyl-3-hydroxy-octanoyl-ACP in the cytosol. 6-methyl-3-oxo-octanoyl-ACP:NADP+ oxidoreductase (EC 1.1.1.100), encoded by NZ_AP025943_1_1175.
- H+ + NADPH + 8-methyl-3-oxo-decanoyl-ACP <=> NADP + 8-methyl-3-hydroxy-decanoyl-ACP in the cytosol. 8-methyl-3-oxo-decanoyl-ACP:NADP+ oxidoreductase (EC 1.1.1.100), encoded by NZ_AP025943_1_1175.
- H+ + NADPH + 10-methyl-3-oxo-dodecanoyl-ACP <=> NADP + 10-methyl-3-hydroxy-dodecanoyl-ACP in the cytosol. 10-methyl-3-oxo-dodecanoyl-ACP:NADP+ oxidoreductase (EC 1.1.1.100), encoded by NZ_AP025943_1_1175.
- H+ + NADPH + 12-methyl-3-oxo-tetra-decanoyl-ACP <=> NADP + 12-methyl-3-hydroxy-tetra-decanoyl-ACP in the cytosol. 12-methyl-3-oxo-tetra-decanoyl-ACP:NADP+ oxidoreductase (EC 1.1.1.100), encoded by NZ_AP025943_1_1175.
- H+ + NADPH + 14-methyl-3-oxo-hexa-decanoyl-ACP <=> NADP + 14-methyl-3-hydroxy-hexa-decanoyl-ACP in the cytosol. 14-methyl-3-oxo-hexa-decanoyl-ACP:NADP+ oxidoreductase (EC 1.1.1.100), encoded by NZ_AP025943_1_1175.
- H+ + NADPH + 5-methyl-3-oxo-hexanoyl-ACP <=> NADP + 5-methyl-3-hydroxy-hexanoyl-ACP in the cytosol. 5-methyl-3-oxo-hexanoyl-ACP:NADP+ oxidoreductase (EC 1.1.1.100), encoded by NZ_AP025943_1_1175.
- H+ + NADPH + 7-methyl-3-oxo-octanoyl-ACP <=> NADP + 7-methyl-3-hydroxy-octanoyl-ACP in the cytosol. 7-methyl-3-oxo-octanoyl-ACP:NADP+ oxidoreductase (EC 1.1.1.100), encoded by NZ_AP025943_1_1175.
- H+ + NADPH + 9-methyl-3-oxo-decanoyl-ACP <=> NADP + 9-methyl-3-hydroxy-decanoyl-ACP in the cytosol. 9-methyl-3-oxo-decanoyl-ACP:NADP+ oxidoreductase (EC 1.1.1.100), encoded by NZ_AP025943_1_1175.
- H+ + NADPH + 11-methyl-3-oxo-dodecanoyl-ACP <=> NADP + 11-methyl-3-hydroxy-dodecanoyl-ACP in the cytosol. 11-methyl-3-oxo-dodecanoyl-ACP:NADP+ oxidoreductase (EC 1.1.1.100), encoded by NZ_AP025943_1_1175.
- H+ + NADPH + 13-methyl-3-oxo-tetra-decanoyl-ACP <=> NADP + 13-methyl-3-hydroxy-tetra-decanoyl-ACP in the cytosol. 13-methyl-3-oxo-tetra-decanoyl-ACP:NADP+ oxidoreductase (EC 1.1.1.100), encoded by NZ_AP025943_1_1175.
- H+ + NADPH + 15-methyl-3-oxo-hexa-decanoyl-ACP <=> NADP + 15-methyl-3-hydroxy-hexa-decanoyl-ACP in the cytosol. 15-methyl-3-oxo-hexa-decanoyl-ACP:NADP+ oxidoreductase (EC 1.1.1.100), encoded by NZ_AP025943_1_1175.
- H+ + NADPH + 4-methyl-3-oxo-pentanoyl-ACP <=> NADP + 4-methyl-3-hydroxy-pentanoyl-ACP in the cytosol. 4-methyl-3-oxo-pentanoyl-ACP:NADP+ oxidoreductase (EC 1.1.1.100), encoded by NZ_AP025943_1_1175.
- H+ + NADPH + 6-methyl-3-oxo-heptanoyl-ACP <=> NADP + 6-methyl-3-hydroxy-heptanoyl-ACP in the cytosol. 6-methyl-3-oxo-heptanoyl-ACP:NADP+ oxidoreductase (EC 1.1.1.100), encoded by NZ_AP025943_1_1175.
- H+ + NADPH + 8-methyl-3-oxo-nonanoyl-ACP <=> NADP + 8-methyl-3-hydroxy-nonanoyl-ACP in the cytosol. 8-methyl-3-oxo-nonanoyl-ACP:NADP+ oxidoreductase (EC 1.1.1.100), encoded by NZ_AP025943_1_1175.
- H+ + NADPH + 10-methyl-3-oxo-undecanoyl-ACP <=> NADP + 10-methyl-3-hydroxy-undecanoyl-ACP in the cytosol. 10-methyl-3-oxo-undecanoyl-ACP:NADP+ oxidoreductase (EC 1.1.1.100), encoded by NZ_AP025943_1_1175.
- H+ + NADPH + 12-methyl-3-oxo-tridecanoyl-ACP <=> NADP + 12-methyl-3-hydroxy-tridecanoyl-ACP in the cytosol. 12-methyl-3-oxo-tridecanoyl-ACP:NADP+ oxidoreductase (EC 1.1.1.100), encoded by NZ_AP025943_1_1175.
- H+ + NADPH + 14-methyl-3-oxo-pentadecanoyl-ACP <=> NADP + 14-methyl-3-hydroxy-pentadecanoyl-ACP in the cytosol. 14-methyl-3-oxo-pentadecanoyl-ACP:NADP+ oxidoreductase (EC 1.1.1.100), encoded by NZ_AP025943_1_1175.
- H+ + NADPH + 3-Oxooctodecanoyl-ACP <=> NADP + 3-Hydroxyoctodecanoyl-ACP in the cytosol. 3-Hydroxyoctodecanoyl-ACP:NADP+ oxidoreductase (EC 1.1.1.100), encoded by NZ_AP025943_1_1175.
- H2O + Dodecanoyl-ACP => H+ + ACP + ddca in the cytosol. Dodecanoyl-[acyl-carrier-protein] hydrolase (EC 3.1.2.21), encoded by NZ_AP025943_1_1271 or NZ_AP025943_1_640 or NZ_AP025943_1_922. KEGG R04014; MetaNetX MNXR108591.
- ATP + CoA + ddca => PPi + H+ + AMP + Lauroyl-CoA in the cytosol. acyl-coenzyme A ligase (EC 6.2.1.2, 6.2.1.3), no gene assigned. MetaNetX MNXR120051.
- R-3-hydroxypalmitoyl-acyl-carrierprotein- <=> H2O + 2-Hexadecenoyl-[acyl-carrier protein] in the cytosol. (3R)-3-Hydroxypalmitoyl-[acyl-carrier protein] hydro-lyase (EC 4.2.1.59), encoded by NZ_AP025943_1_2299.
- H+ + Malonyl-acyl-carrierprotein- + cis-dec-3-enoyl-[acyl-carrier protein] => CO2 + ACP + 3-oxo-cis-dodec-5-enoyl-[acyl-carrier protein] in the cytosol. 3-oxoacyl-[acyl-carrier-protein] synthase (n-C12:1) (EC 2.3.1.179, 2.3.1.41), encoded by NZ_AP025943_1_421.
- H+ + NADPH + 3-oxo-cis-dodec-5-enoyl-[acyl-carrier protein] <=> NADP + (R)-3-hydroxy-cis-dodec-5-enoyl-[acyl-carrier protein] in the cytosol. 3-oxoacyl-[acyl-carrier-protein] reductase (n-C12:1) (EC 1.1.1.100), encoded by NZ_AP025943_1_1175.
- (R)-3-hydroxy-cis-dodec-5-enoyl-[acyl-carrier protein] => H2O + trans-3-cis-5-dodecenoyl-[acyl-carrier protein] in the cytosol. 3-hydroxyacyl-[acyl-carrier-protein] dehydratase (n-C12:1) (EC 4.2.1.59), encoded by NZ_AP025943_1_2299.
- H+ + Malonyl-acyl-carrierprotein- + cis-dodec-5-enoyl-[acyl-carrier protein] => CO2 + ACP + 3-oxo-cis-myristol-7-eoyl-[acyl-carrier protein] in the cytosol. 3-oxoacyl-[acyl-carrier-protein] synthase (n-C14:1) (EC 2.3.1.179, 2.3.1.41), encoded by NZ_AP025943_1_421.
- H+ + NADPH + 3-oxo-cis-myristol-7-eoyl-[acyl-carrier protein] <=> NADP + (R)-3-hydroxy-cis-myristol-7-eoyl-[acyl-carrier protein] in the cytosol. 3-oxoacyl-[acyl-carrier-protein] reductase (n-C14:1) (EC 1.1.1.100), encoded by NZ_AP025943_1_1175.
- (R)-3-hydroxy-cis-myristol-7-eoyl-[acyl-carrier protein] => H2O + trans-3-cis-7-myristoleoyl-[acyl-carrier protein] in the cytosol. 3-hydroxyacyl-[acyl-carrier-protein] dehydratase (n-C14:1) (EC 4.2.1.59), encoded by NZ_AP025943_1_2299.
- H+ + Malonyl-acyl-carrierprotein- + Tetradecenoyl-ACP => CO2 + ACP + 3-oxo-cis-palm-9-eoyl-[acyl-carrier protein] in the cytosol. 3-oxoacyl-[acyl-carrier-protein] synthase (n-C16:1) (EC 2.3.1.179, 2.3.1.41), encoded by NZ_AP025943_1_421.
- H+ + NADPH + 3-oxo-cis-palm-9-eoyl-[acyl-carrier protein] <=> NADP + (R)-3-hydroxy-cis-palm-9-eoyl-[acyl-carrier protein] in the cytosol. 3-oxoacyl-[acyl-carrier-protein] reductase (n-C16:1) (EC 1.1.1.100), encoded by NZ_AP025943_1_1175.
- (R)-3-hydroxy-cis-palm-9-eoyl-[acyl-carrier protein] => H2O + trans-3-cis-9-palmitoleoyl-[acyl-carrier protein] in the cytosol. 3-hydroxyacyl-[acyl-carrier-protein] dehydratase (n-C16:1) (EC 4.2.1.59), encoded by NZ_AP025943_1_2299.
- H+ + Malonyl-acyl-carrierprotein- + Palmitoyl-ACP => CO2 + ACP + 3-Oxooctadecanoyl-[acyl-carrier protein] in the cytosol. 3-oxoacyl-[acyl-carrier-protein] synthase (n-C18:0) (EC 2.3.1.179, 2.3.1.41), encoded by NZ_AP025943_1_421.
- H+ + NADPH + 3-Oxooctadecanoyl-[acyl-carrier protein] <=> NADP + R-3-Hydroxyoctadecanoyl-acyl-carrierprotein- in the cytosol. 3-oxoacyl-[acyl-carrier-protein] reductase (n-C18:0) (EC 1.1.1.100), encoded by NZ_AP025943_1_1175.
- R-3-Hydroxyoctadecanoyl-acyl-carrierprotein- => H2O + trans-octadec-2-enoyl-[acyl-carrier protein] in the cytosol. 3-hydroxyacyl-[acyl-carrier-protein] dehydratase (n-C18:0) (EC 4.2.1.59), encoded by NZ_AP025943_1_2299. KEGG R07764; MetaNetX MNXR94883.
- H+ + Malonyl-acyl-carrierprotein- + Hexadecenoyl-ACP => CO2 + ACP + 3-oxo-cis-vacc-11-enoyl-[acyl-carrier protein] in the cytosol. 3-oxoacyl-[acyl-carrier-protein] synthase (n-C18:1) (EC 2.3.1.179, 2.3.1.41), encoded by NZ_AP025943_1_421.
- H+ + NADPH + 3-oxo-cis-vacc-11-enoyl-[acyl-carrier protein] <=> NADP + (R)-3-hydroxy-cis-vacc-11-enoyl-[acyl-carrier protein] in the cytosol. 3-oxoacyl-[acyl-carrier-protein] reductase (n-C18:1) (EC 1.1.1.100), encoded by NZ_AP025943_1_1175.
- (R)-3-hydroxy-cis-vacc-11-enoyl-[acyl-carrier protein] => H2O + trans-3-cis-11-vacceoyl-[acyl-carrier protein] in the cytosol. 3-hydroxyacyl-[acyl-carrier-protein] dehydratase (n-C18:1) (EC 4.2.1.59), encoded by NZ_AP025943_1_2299.
- H2O + Decanoyl-ACP => H+ + ACP + Decanoate in the cytosol. fatty-acyl-ACP hydrolase (EC 3.1.2.14), no gene assigned. KEGG R08158; MetaNetX MNXR111735.
- ATP + CoA + Decanoate => PPi + H+ + AMP + Decanoyl-CoA in the cytosol. fatty-acid--CoA ligase (decanoate), peroxisomal (EC 6.2.1.2, 6.2.1.3), no gene assigned. MetaNetX MNXR118203.
- H2O + Myristoyl-ACP => H+ + ACP + Myristic acid in the cytosol. fatty-acyl-ACP hydrolase (EC 3.1.2.14), no gene assigned. KEGG R08159; MetaNetX MNXR111736.
- ATP + CoA + Myristic acid => PPi + H+ + AMP + Myristoyl-CoA in the cytosol. acyl-coenzyme A ligase (EC 6.2.1.2, 6.2.1.3), no gene assigned.
- H2O + Octanoyl-ACP => H+ + ACP + octanoate in the cytosol. fatty-acyl-ACP hydrolase (EC 3.1.2.14), no gene assigned. KEGG R08157; MetaNetX MNXR111734.
- ATP + CoA + octanoate => PPi + H+ + AMP + Octanoyl-CoA in the cytosol. octanoyl-CoA ligase (EC 6.2.1.2, 6.2.1.3), no gene assigned. MetaNetX MNXR99205.
- ATP [cytosol] + CoA [cytosol] + H+ [extracellular space] + Decanoate [extracellular space] => PPi [cytosol] + 2 H+ [cytosol] + AMP [cytosol] + Decanoyl-CoA [cytosol]. fatty-acid-CoA ligase (decanoate transport via vectoral Co-A coupling) (EC 6.2.1.2, 6.2.1.3), no gene assigned.
- ATP [cytosol] + CoA [cytosol] + H+ [extracellular space] + ddca [extracellular space] => PPi [cytosol] + 2 H+ [cytosol] + AMP [cytosol] + Lauroyl-CoA [cytosol]. fatty-acid-CoA ligase (dodecanoate transport via vectoral Co-A coupling) (EC 6.2.1.2, 6.2.1.3), no gene assigned.
- ATP [cytosol] + CoA [cytosol] + H+ [extracellular space] + Myristic acid [extracellular space] => PPi [cytosol] + 2 H+ [cytosol] + AMP [cytosol] + Myristoyl-CoA [cytosol]. fatty-acid-CoA ligase (tetradecanoate transport via vectoral Co-A coupling) (EC 6.2.1.2, 6.2.1.3), no gene assigned.
- ATP [cytosol] + CoA [cytosol] + H+ [extracellular space] + tetradecenoate [extracellular space] => PPi [cytosol] + H+ [cytosol] + AMP [cytosol] + Tetradecenoyl-CoA [cytosol]. fatty-acid-CoA ligase (tetradecenoate transport via vectoral Co-A coupling) (EC 6.2.1.2, 6.2.1.3), no gene assigned.
- ATP [cytosol] + CoA [cytosol] + H+ [extracellular space] + Palmitate [extracellular space] => PPi [cytosol] + 2 H+ [cytosol] + AMP [cytosol] + Palmitoyl-CoA [cytosol]. fatty-acid-CoA ligase (hexadecanoate transport via vectoral Co-A coupling) (EC 6.2.1.2, 6.2.1.3), no gene assigned.
- ATP [cytosol] + CoA [cytosol] + H+ [extracellular space] + hexadecenoate [extracellular space] => PPi [cytosol] + H+ [cytosol] + AMP [cytosol] + Hexadecenoyl-CoA [cytosol]. fatty-acid-CoA ligase (hexadecenoate transport via vectoral Co-A coupling) (EC 6.2.1.2, 6.2.1.3), no gene assigned.
- ATP [cytosol] + CoA [cytosol] + H+ [extracellular space] + ocdca [extracellular space] => PPi [cytosol] + 2 H+ [cytosol] + AMP [cytosol] + strcoa [cytosol]. fatty-acid-CoA ligase (octadecanoate transport via vectoral Co-A coupling) (EC 6.2.1.2, 6.2.1.3), no gene assigned.
- ATP [cytosol] + CoA [cytosol] + H+ [extracellular space] + octadecenoate [extracellular space] => PPi [cytosol] + H+ [cytosol] + AMP [cytosol] + Octadecenoyl-CoA [cytosol]. fatty-acid-CoA ligase (octadecenoate transport via vectoral Co-A coupling) (EC 6.2.1.2, 6.2.1.3), no gene assigned.
- ATP [cytosol] + CoA [cytosol] + H+ [extracellular space] + Hexanoate [extracellular space] => PPi [cytosol] + 2 H+ [cytosol] + AMP [cytosol] + Hexanoyl-CoA [cytosol]. fatty-acid-CoA ligase (hexanoate transport via vectoral Co-A coupling) (EC 6.2.1.2, 6.2.1.3), no gene assigned.
- ATP [cytosol] + CoA [cytosol] + H+ [extracellular space] + octanoate [extracellular space] => PPi [cytosol] + 2 H+ [cytosol] + AMP [cytosol] + Octanoyl-CoA [cytosol]. fatty-acid-CoA ligase (octanoate transport via vectoral Co-A coupling) (EC 6.2.1.2, 6.2.1.3), no gene assigned.
- ATP + CoA + octadecynoate => PPi + AMP + Octadecynoyl-CoA in the cytosol. fatty-acid--CoA ligase (octadecynoate) (EC 6.2.1.2, 6.2.1.3), no gene assigned.
- H2O + Octadecanoyl-ACP => H+ + ACP + ocdca in the cytosol. fatty-acyl-ACP hydrolase (EC 3.1.2.14), no gene assigned.
- ATP + CoA + ocdca => PPi + H+ + AMP + strcoa in the cytosol. acyl-coenzyme A ligase (EC 6.2.1.2, 6.2.1.3), no gene assigned. MetaNetX MNXR99164.
- ATP + CoA + Fatty acid (Iso-C16:1) <=> PPi + H+ + AMP + Iso-C16:1 CoA in the cytosol. fatty-acid--CoA ligase (Iso-C16:1) (EC 6.2.1.2, 6.2.1.3), no gene assigned.
- ATP + CoA + Fatty acid (Anteiso-C17:1) <=> PPi + H+ + AMP + Anteiso-C17:1 CoA in the cytosol. fatty-acid--CoA ligase (anteiso-C17:1) (EC 6.2.1.2, 6.2.1.3), no gene assigned.
- ATP + CoA + Fatty acid (Iso-C17:1) <=> PPi + H+ + AMP + Iso-C17:1 CoA in the cytosol. fatty-acid--CoA ligase (Iso-C17:1) (EC 6.2.1.2, 6.2.1.3), no gene assigned.
- ATP + CoA + fa1 => PPi + AMP + Iso-C14:0 CoA in the cytosol. fatty-acid--CoA ligase (Iso-C14:0) (EC 6.2.1.2, 6.2.1.3), no gene assigned.
- ATP + CoA + fa4 => PPi + AMP + Anteiso-C15:0 CoA in the cytosol. fatty-acid--CoA ligase (anteiso-C15:0) (EC 6.2.1.2, 6.2.1.3), no gene assigned.
- ATP + CoA + fa3 => PPi + AMP + Iso-C15:0 CoA in the cytosol. fatty-acid--CoA ligase (Iso-C15:0) (EC 6.2.1.2, 6.2.1.3), no gene assigned.
- ATP + CoA + fa6 => PPi + AMP + Iso-C16:0 CoA in the cytosol. fatty-acid--CoA ligase (Iso-C16:0) (EC 6.2.1.2, 6.2.1.3), no gene assigned.
- ATP + CoA + fa11 => PPi + AMP + Iso-C17:0 CoA in the cytosol. fatty-acid--CoA ligase (Iso-C17:0) (EC 6.2.1.2, 6.2.1.3), no gene assigned.
- ATP + CoA + Oleate => PPi + H+ + AMP + cis-octadec-9-enoyl-coa in the cytosol. acyl coa transferase (c18:1(c9)) (EC 6.2.1.2, 6.2.1.3), no gene assigned. MetaNetX MNXR122919.
- 12 H+ + 8 NADPH + 4 Malonyl-acyl-carrierprotein- + Iso-C6:0 ACP => 4 H2O + 4 CO2 + 8 NADP + 4 ACP + Iso-C14:0 ACP in the cytosol. b-ketoacyl synthetase (Iso-C14:0) (EC 2.3.1.179, 2.3.1.41), encoded by NZ_AP025943_1_421.
- 12 H+ + 8 NADPH + 4 Malonyl-acyl-carrierprotein- + Iso-C7:0 ACP => 4 H2O + 4 CO2 + 8 NADP + 4 ACP + iso-C15:0 ACP in the cytosol. b-ketoacyl synthetase (Iso-C15:0) (EC 2.3.1.179, 2.3.1.41), encoded by NZ_AP025943_1_421.
- 15 H+ + 10 NADPH + 5 Malonyl-acyl-carrierprotein- + Fatty Acid (n-C5:0 ACP) => 5 H2O + 5 CO2 + 10 NADP + 5 ACP + pentadecanoyl-ACP (n-C15:0ACP) in the cytosol. b-ketoacyl synthetase (C15:0) (EC 2.3.1.179, 2.3.1.41), encoded by NZ_AP025943_1_421.
- 15 H+ + 10 NADPH + 5 Malonyl-acyl-carrierprotein- + Iso-C6:0 ACP => 5 H2O + 5 CO2 + 10 NADP + 5 ACP + Iso-C16:0 ACP in the cytosol. b-ketoacyl synthetase (Iso-C16:0) (EC 2.3.1.179, 2.3.1.41), encoded by NZ_AP025943_1_421.
- 18 H+ + 12 NADPH + 6 Malonyl-acyl-carrierprotein- + Fatty Acid (n-C5:0 ACP) => 6 H2O + 6 CO2 + 12 NADP + 6 ACP + heptadecanoyl-ACP (n-C17:0ACP) in the cytosol. b-ketoacyl synthetase (C17:0) (EC 2.3.1.179, 2.3.1.41), encoded by NZ_AP025943_1_421.
- H2O + Stearoyl-[acyl-carrier protein] => H+ + ACP + ocdca in the cytosol. RXN-9548 (EC 3.1.2.14), no gene assigned.

Genes: NZ_AP025943_1_2299, NZ_AP025943_1_251, NZ_AP025943_1_750, NZ_AP025943_1_1175, NZ_AP025943_1_421, NZ_AP025943_1_1271, NZ_AP025943_1_640, NZ_AP025943_1_922